Transport, extracellular in an organism or community that the file does not name
Subsystem of E. coli iJR904 (bioasp/meneco-pp), a genome-scale metabolic model of an organism or community that the file does not name. It holds 68 reactions.
The model file names no subsystems; reactions are grouped by the subsystem or pathway that their identifiers have in BiGG, VMH, KEGG or MetaCyc, so a group may be only a fragment of its pathway.

- 4-Aminobutanoate [extraorganism] + H+ [extraorganism] => H+ [cytosol] + 4-Aminobutanoate [cytosol]. ABUTt2, no gene assigned.
- Acetoacetate [extraorganism] + H+ [extraorganism] <=> H+ [cytosol] + Acetoacetate [cytosol]. Acetoacetate transport via proton symport, no gene assigned.
- N-Acetyl-D-mannosamine [extraorganism] + Phosphoenolpyruvate [cytosol] => Pyruvate [cytosol] + N-Acetyl-D-mannosamine 6-phosphate [cytosol]. N-acetyl-D-mannosamine transport via PTS, no gene assigned.
- H+ [extraorganism] + Pyruvate [extraorganism] <=> Pyruvate [cytosol] + H+ [cytosol]. PYRt2r, no gene assigned.
- N-Acetylneuraminate [extraorganism] + H+ [extraorganism] => H+ [cytosol] + N-Acetylneuraminate [cytosol]. N-acetylneuraminate proton symport, no gene assigned.
- Adenine [extraorganism] + H+ [extraorganism] <=> H+ [cytosol] + Adenine [cytosol]. ADEt2r, no gene assigned.
- 2-Oxoglutarate [extraorganism] + H+ [extraorganism] <=> H+ [cytosol] + 2-Oxoglutarate [cytosol]. 2 oxoglutarate reversible transport via symport, no gene assigned.
- ala-L [extraorganism] + H+ [extraorganism] <=> H+ [cytosol] + ala-L [cytosol]. L alanine reversible transport via proton symport, no gene assigned.
- asp-L [extraorganism] + H+ [extraorganism] => H+ [cytosol] + asp-L [cytosol]. ASPt2, no gene assigned.
- asp-L [extraorganism] + 2 H+ [extraorganism] => 2 H+ [cytosol] + asp-L [cytosol]. Aspartate transport via proton symport (2 H), no gene assigned.
- Butyrate (n-C4:0) [extraorganism] + H+ [extraorganism] <=> Butyrate (n-C4:0) [cytosol] + H+ [cytosol]. Butyrate transport via proton symport, reversible, no gene assigned.
- 1,5-Diaminopentane [cytosol] + H+ [extraorganism] + lys-L [extraorganism] => H+ [cytosol] + 1,5-Diaminopentane [extraorganism] + lys-L [cytosol]. Lysine/Cadaverine antiporter, no gene assigned.
- H+ [extraorganism] + lys-L [extraorganism] <=> H+ [cytosol] + lys-L [cytosol]. L lysine reversible transport via proton symport, no gene assigned.
- ATP C10H12N5O13P3 [cytosol] + Cob(I)alamin [extraorganism] + H2O [cytosol] => ADP C10H12N5O10P2 [cytosol] + H+ [cytosol] + Cob(I)alamin [cytosol] + Phosphate [cytosol]. Cob(1)alamin transport via ABC system (EC 3.6.3.33), no gene assigned.
- Choline C5H14NO [extraorganism] + H+ [extraorganism] <=> Choline C5H14NO [cytosol] + H+ [cytosol]. CHLt2r, no gene assigned.
- CO2 [extraorganism] <=> CO2 [cytosol]. CO2 transporter via diffusion, no gene assigned.
- L-Carnitine [extraorganism] + Gamma-butyrobetaine [cytosol] => Gamma-butyrobetaine [extraorganism] + L-Carnitine [cytosol]. Carnitine/butyrobetaine antiporter, no gene assigned.
- Cytidine [extraorganism] + H+ [extraorganism] <=> H+ [cytosol] + Cytidine [cytosol]. CYTDt2r, no gene assigned.
- dad-2 [extraorganism] + H+ [extraorganism] => H+ [cytosol] + dad-2 [cytosol]. Deoxyadenosine transport in via proton symport, no gene assigned.
- Meso-2,6-Diaminoheptanedioate [extraorganism] + ATP C10H12N5O13P3 [cytosol] + H2O [cytosol] => ADP C10H12N5O10P2 [cytosol] + H+ [cytosol] + Phosphate [cytosol] + Meso-2,6-Diaminoheptanedioate [cytosol]. M-diaminopimelic acid ABC transport, no gene assigned.
- Deoxyguanosine [extraorganism] + H+ [extraorganism] => H+ [cytosol] + Deoxyguanosine [cytosol]. Deoxyguanosine transport in via proton symport, no gene assigned.
- H+ [extraorganism] + ser-D [extraorganism] <=> H+ [cytosol] + ser-D [cytosol]. DSERt2r, no gene assigned.
- H+ [extraorganism] + lac-D [extraorganism] <=> H+ [cytosol] + lac-D [cytosol]. D lactate transport via proton symport, no gene assigned.
- Ethanol [extraorganism] + H+ [extraorganism] <=> H+ [cytosol] + Ethanol [cytosol]. Ethanol reversible transport via proton symport, no gene assigned.
- Formate [extraorganism] <=> Formate [cytosol]. Formate transport via diffusion, no gene assigned.
- D-Fructose [extraorganism] + Phosphoenolpyruvate [cytosol] => Pyruvate [cytosol] + D-Fructose 6-phosphate [cytosol]. Fructose transport via PEP:Pyr PTS (f6p generating), no gene assigned.
- fuc1p-L [extraorganism] + 2 Phosphate [cytosol] => 2 Phosphate [extraorganism] + fuc1p-L [cytosol]. Fucose 1-phosphate transport via phosphate antiport, no gene assigned.
- fuc-L [extraorganism] + H+ [extraorganism] <=> H+ [cytosol] + fuc-L [cytosol]. L-fucose transport via proton symport, no gene assigned.
- Fumarate [extraorganism] + 2 H+ [extraorganism] => 2 H+ [cytosol] + Fumarate [cytosol]. Fumarate transport via proton symport (2 H), no gene assigned.
- Fumarate [extraorganism] + 3 H+ [extraorganism] => 3 H+ [cytosol] + Fumarate [cytosol]. Fumarate transport via proton symport (3 H), no gene assigned.
- glc-D [extraorganism] + H+ [extraorganism] => H+ [cytosol] + glc-D [cytosol]. D-glucose transport in via proton symport, no gene assigned.
- D-Glyceraldehyde [extraorganism] <=> D-Glyceraldehyde [cytosol]. Glyceraldehyde facilitated diffusion, no gene assigned.
- Glycerol [cytosol] <=> Glycerol [extraorganism]. Glycerol transport via channel, no gene assigned.
- Glycine [extraorganism] + H+ [extraorganism] <=> H+ [cytosol] + Glycine [cytosol]. Glycine reversible transport via proton symport, no gene assigned.
- Guanine [extraorganism] <=> Guanine [cytosol]. Guanine transport, no gene assigned.
- Guanine [extraorganism] + H+ [extraorganism] => H+ [cytosol] + Guanine [cytosol]. GUAt2, no gene assigned.
- H2O [extraorganism] <=> H2O [cytosol]. H2O transport via diffusion, no gene assigned.
- Hypoxanthine [extraorganism] <=> Hypoxanthine [cytosol]. Hypoxanthine transport, no gene assigned.
- H+ [extraorganism] + idon-L [extraorganism] <=> idon-L [cytosol] + H+ [cytosol]. L-idonate transport via proton symport, reversible (EC 3.6.3), no gene assigned.
- H+ [extraorganism] + Indole [extraorganism] <=> Indole [cytosol] + H+ [cytosol]. Indole transport via proton symport, reversible, no gene assigned.
- H+ [extraorganism] + Potassium [extraorganism] <=> H+ [cytosol] + Potassium [cytosol]. Potassium reversible transport  via proton symport, no gene assigned.
- H+ [extraorganism] + lac-L [extraorganism] <=> H+ [cytosol] + lac-L [cytosol]. L lactate reversible transport via proton symport, no gene assigned.
- ATP C10H12N5O13P3 [cytosol] + H2O [cytosol] + Maltopentaose [extraorganism] => ADP C10H12N5O10P2 [cytosol] + H+ [cytosol] + Phosphate [cytosol] + Maltopentaose [cytosol]. Maltopentaose transport via ABC system, no gene assigned.
- ATP C10H12N5O13P3 [cytosol] + H2O [cytosol] + Maltotetraose [extraorganism] => ADP C10H12N5O10P2 [cytosol] + H+ [cytosol] + Maltotetraose [cytosol] + Phosphate [cytosol]. Maltotetraose transport via ABC system (EC 3.6.3), no gene assigned.
- 2 H+ [extraorganism] + mal-L [extraorganism] => 2 H+ [cytosol] + mal-L [cytosol]. Malate transport via proton symport (2 H), no gene assigned.
- D-Mannose 6-phosphate [extraorganism] + 2 Phosphate [cytosol] => 2 Phosphate [extraorganism] + D-Mannose 6-phosphate [cytosol]. Mannose-6-phosphate transport via phosphate antiport, no gene assigned.
- H+ [extraorganism] + Melibiose C12H22O11 [extraorganism] => H+ [cytosol] + Melibiose C12H22O11 [cytosol]. Melibiose transport in via symport, no gene assigned.
- Nicotinate [extraorganism] => Nicotinate [cytosol]. NACUP, no gene assigned.
- H+ [extraorganism] + Sodium [cytosol] <=> H+ [cytosol] + Sodium [extraorganism]. Sodium proton antiporter  HNA is 11, no gene assigned.
- 3 H+ [extraorganism] + 2 Sodium [cytosol] => 3 H+ [cytosol] + 2 Sodium [extraorganism]. Sodium proton antiporter (H:NA is 1.5), no gene assigned.
- Ammonium [extraorganism] <=> Ammonium [cytosol]. Ammonia reversible transport, no gene assigned.
- NMN C11H14N2O8P [extraorganism] => NMN C11H14N2O8P [cytosol]. NMN permease, no gene assigned.
- H2O [cytosol] + NMN C11H14N2O8P [extraorganism] => H+ [cytosol] + Alpha-D-Ribose 5-phosphate [cytosol] + Nicotinamide [cytosol]. NMN transport via NMN glycohydrolase (EC 3.2.2.14), no gene assigned.
- H+ [extraorganism] + Phosphate [extraorganism] <=> H+ [cytosol] + Phosphate [cytosol]. Phosphate reversible transport via symport, no gene assigned.
- Sodium [extraorganism] + (R)-Pantothenate [extraorganism] => Sodium [cytosol] + (R)-Pantothenate [cytosol]. Pantothenate sodium symporter, no gene assigned.
- H+ [extraorganism] + pro-L [extraorganism] <=> pro-L [cytosol] + H+ [cytosol]. L proline reversible transport via proton symport, no gene assigned.
- Sodium [extraorganism] + pro-L [extraorganism] => pro-L [cytosol] + Sodium [cytosol]. Na+/Proline-L symporter, no gene assigned.
- Ornithine [cytosol] + Putrescine [extraorganism] <=> Putrescine [cytosol] + Ornithine [extraorganism]. Putrescine/ornithine antiporter, no gene assigned.
- H+ [extraorganism] + Putrescine [extraorganism] <=> Putrescine [cytosol] + H+ [cytosol]. PTRCt2r, no gene assigned.
- H+ [extraorganism] + Thymidine C10H14N2O5 [extraorganism] <=> Thymidine C10H14N2O5 [cytosol] + H+ [cytosol]. THMDt2r, no gene assigned.
- Sodium [extraorganism] + thr-L [extraorganism] => thr-L [cytosol] + Sodium [cytosol]. L-threonine  via sodium symport, no gene assigned.
- H+ [extraorganism] + Uracil [extraorganism] <=> H+ [cytosol] + Uracil [cytosol]. URAt2r, no gene assigned.
- Urea CH4N2O [extraorganism] <=> Urea CH4N2O [cytosol]. Urea transport via facilitate diffusion, no gene assigned.
- H+ [extraorganism] + Uridine [extraorganism] <=> H+ [cytosol] + Uridine [cytosol]. URIt2r, no gene assigned.
- Xanthine [extraorganism] <=> Xanthine [cytosol]. Xanthine reversible transport, no gene assigned.
- H+ [extraorganism] + Xanthosine [extraorganism] <=> H+ [cytosol] + Xanthosine [cytosol]. XTSNt2r, no gene assigned.
- Citrate [extraorganism] + Succinate [cytosol] => Succinate [extraorganism] + Citrate [cytosol]. Citrate transport via succinate antiport, no gene assigned.
- 2 H+ [extraorganism] + Succinate [extraorganism] => Succinate [cytosol] + 2 H+ [cytosol]. Succinate transport via proton symport (2 H), no gene assigned.